Cardiolipin Biosynthesis CL(20:2(11Z,14Z)/16:0/16:0/16:0) (SMP0220625, PW222318)

Organism: Homo sapiens
Category: Metabolite Pathway / Metabolic

Reactions among these elements:
1. Dihydroxyacetone phosphate + NADH => Glycerol 3-phosphate + NAD; catalysed by Glycerol-3-phosphate dehydrogenase [NAD(+)], cytoplasmic (GPD1)
2. Eicosadienoyl-CoA + Glycerol 3-phosphate => Coenzyme A + LysoPA(20:2(11Z,14Z)/0:0); catalysed by Glycerol-3-phosphate acyltransferase (GPAM)

Proteins:
Glycerol-3-phosphate dehydrogenase [NAD(+)], cytoplasmic (GPD1, P21695); 1-Acyl-sn-glycerol-3-phosphate acyltransferase epsilon (AGPAT5, Q9NUQ2); Phosphatidate cytidylyltransferase 2 (CDS2, O95674); CDP-diacylglycerol--glycerol-3-phosphate 3-phosphatidyltransferase, mitochondrial (PGS1, Q32NB8); Phosphatidylglycerophosphatase and protein-tyrosine phosphatase 1 (PTPMT1, Q8WUK0); Cardiolipin synthase (CRLS1, Q9UJA2); Glycerol-3-phosphate acyltransferase

Genes in the diagram:
GPAM

Metabolites:
CDP-DG(16:0/16:0); Coenzyme A; Cytidine monophosphate; Cytidine triphosphate; Dihydroxyacetone phosphate; Eicosadienoyl-CoA; Glycerol 3-phosphate; Hydrogen Ion; LysoPA(20:2(11Z,14Z)/0:0); NAD; NADH; PA(20:2(11Z,14Z)/16:0); PG(16:0/16:0); Phosphate; Pyrophosphate; Water

Summary:
Cardiolipin (CL) is an important component of the inner mitochondrial membrane where it constitutes about 20% of the total lipid composition. It is essential for the optimal function of numerous enzymes that are involved in mitochondrial energy metabolism (Wikipedia). Cardiolipin biosynthesis occurs mainly in the mitochondria, but there also exists an alternative synthesis route for CDP-diacylglycerol that takes place in the endoplasmic reticulum. This second route may supplement this pathway. All membrane-localized enzymes are coloured dark green in the image. First, dihydroxyacetone phosphate (or glycerone phosphate) from glycolysis is used by the cytosolic enzyme glycerol-3-phosphate dehydrogenase [NAD(+)] to synthesize sn-glycerol 3-phosphate. Second, the mitochondrial outer membrane enzyme glycerol-3-phosphate acyltransferase esterifies an acyl-group to the sn-1 position of sn-glycerol 3-phosphate to form 1-acyl-sn-glycerol 3-phosphate (lysophosphatidic acid or LPA). Third, the enzyme 1-acyl-sn-glycerol-3-phosphate acyltransferase converts LPA into phosphatidic acid (PA or 1,2-diacyl-sn-glycerol 3-phosphate) by esterifying an acyl-group to the sn-2 position of the glycerol backbone. PA is then transferred to the inner mitochondrial membrane to continue cardiolipin synthesis. Fourth, magnesium-dependent phosphatidate cytidylyltransferase catalyzes the conversion of PA into CDP-diacylglycerol. Fifth, CDP-diacylglycerol--glycerol-3-phosphate 3-phosphatidyltransferase synthesizes phosphatidylglycerophosphate (PGP). Sixth, phosphatidylglycerophosphatase and protein-tyrosine phosphatase dephosphorylates PGP to form phosphatidylglycerol (PG). Last, cardiolipin synthase catalyzes the synthesis of cardiolipin by transferring a phosphatidyl group from a second CDP-diacylglycerol to PG. It requires a divalent metal cation cofactor.

References:
PMID 16678169, PMID 21173190, PMID 22409430, PMID 18238778, PMID 16460752, PMID 24549054, PMID 7772607, PMID 14702039, PMID 17974005